Microbial metabolism in diverse environments - Buchnera aphidicola USDA (Myzus persicae)
KEGG pathway bapu01120
Organism: Buchnera aphidicola USDA (Myzus persicae) (Prokaryotes > Bacteria > Enterobacteria > Buchnera)
Projected from a reference pathway through KEGG orthologs, so not all of it need apply to this organism.
Class: Pathway map

Pentose phosphate pathway (Pentose phosphate cycle) (module M00004, complete in this genome)
Step 1: beta-D-Glucose 6-phosphate <=> D-Glucono-1,5-lactone 6-phosphate. beta-D-Glucose 6-phosphate + NADP+ <=> D-Glucono-1,5-lactone 6-phosphate + NADPH + H+ (R02736, EC 1.1.1.363, 1.1.1.49). Catalysed by glucose-6-phosphate 1-dehydrogenase: zwf (BUMPUSDA_CDS00272). Alternatively: beta-D-Glucose 6-phosphate + NAD+ <=> D-Glucono-1,5-lactone 6-phosphate + NADH + H+ (R10907, EC 1.1.1.363). Catalysed by glucose-6-phosphate 1-dehydrogenase: zwf.
Step 2: D-Glucono-1,5-lactone 6-phosphate <=> 6-Phospho-D-gluconate. D-Glucono-1,5-lactone 6-phosphate + H2O <=> 6-Phospho-D-gluconate (R02035, EC 3.1.1.31). Catalysed by 6-phosphogluconolactonase: ybhe (BUMPUSDA_CDS00304).
Step 3: 6-Phospho-D-gluconate <=> D-Ribulose 5-phosphate. 6-Phospho-D-gluconate + NADP+ <=> D-Ribulose 5-phosphate + CO2 + NADPH + H+ (R01528, EC 1.1.1.44). Catalysed by 6-phosphogluconate dehydrogenase: gnd (BUMPUSDA_CDS00487). Alternatively: 6-Phospho-D-gluconate + NAD+ <=> D-Ribulose 5-phosphate + CO2 + NADH + H+ (R10221, EC 1.1.1.343). Catalysed by 6-phosphogluconate dehydrogenase: gnd.
Step 4: D-Ribulose 5-phosphate <=> D-Xylulose 5-phosphate (R01529, EC 5.1.3.1). Catalysed by ribulose-phosphate 3-epimerase: rpe (BUMPUSDA_CDS00066).
Step 5: From the product of step 3: D-Ribulose 5-phosphate <=> D-Ribose 5-phosphate. D-Ribose 5-phosphate <=> D-Ribulose 5-phosphate (R01056, EC 5.3.1.6). Catalysed by ribose 5-phosphate isomerase A: rpia (BUMPUSDA_CDS00187).
Step 6: D-Ribose 5-phosphate + D-Xylulose 5-phosphate <=> Sedoheptulose 7-phosphate + D-Glyceraldehyde 3-phosphate. Sedoheptulose 7-phosphate + D-Glyceraldehyde 3-phosphate <=> D-Ribose 5-phosphate + D-Xylulose 5-phosphate (R01641, EC 2.2.1.1). Catalysed by transketolase: tktb (BUMPUSDA_CDS00500).
Step 7: Sedoheptulose 7-phosphate + D-Glyceraldehyde 3-phosphate <=> D-Erythrose 4-phosphate + D-Fructose 6-phosphate (R08575, EC 2.2.1.2). Catalysed by transaldolase: tala (BUMPUSDA_CDS00501).
Step 8: D-Erythrose 4-phosphate + D-Xylulose 5-phosphate <=> D-Fructose 6-phosphate + D-Glyceraldehyde 3-phosphate. D-Fructose 6-phosphate + D-Glyceraldehyde 3-phosphate <=> D-Erythrose 4-phosphate + D-Xylulose 5-phosphate (R01067, EC 2.2.1.1). Catalysed by transketolase: tktb.
Step 9: D-Fructose 6-phosphate <=> alpha-D-Glucose 6-phosphate. alpha-D-Glucose 6-phosphate <=> D-Fructose 6-phosphate (R13199, EC 5.3.1.9). Catalysed by glucose-6-phosphate isomerase: pgi (BUMPUSDA_CDS00032).
Step 10: alpha-D-Glucose 6-phosphate <=> beta-D-Glucose 6-phosphate (R02739, EC 5.3.1.9). Catalysed by glucose-6-phosphate isomerase: pgi.

Assimilatory sulfate reduction, sulfate => H2S (module M00176, complete in this genome)
Step 1: Sulfate <=> Adenylyl sulfate. ATP + Sulfate <=> Diphosphate + Adenylyl sulfate (R00529, EC 2.7.7.4). Catalysed by sulfate adenylyltransferase subunit 1: cysn (BUMPUSDA_CDS00176); sulfate adenylyltransferase subunit 2: cysd (BUMPUSDA_CDS00175).
Step 2: Adenylyl sulfate <=> 3'-Phosphoadenylyl sulfate. ATP + Adenylyl sulfate <=> ADP + 3'-Phosphoadenylyl sulfate (R00509, EC 2.7.1.25). Catalysed by adenylylsulfate kinase: cysc (BUMPUSDA_CDS00177).
Step 3: 3'-Phosphoadenylyl sulfate <=> Sulfite. Thioredoxin + 3'-Phosphoadenylyl sulfate <=> Thioredoxin disulfide + Sulfite + Adenosine 3',5'-bisphosphate (R02021, EC 1.8.4.8). Catalysed by phosphoadenosine phosphosulfate reductase: cysh (BUMPUSDA_CDS00173).
Step 4: Sulfite <=> Hydrogen sulfide. Hydrogen sulfide + 3 NADP+ + 3 H2O <=> Sulfite + 3 NADPH + 3 H+ (R00858, EC 1.8.1.2). Catalysed by sulfite reductase (NADPH) flavoprotein alpha-component: cysj (BUMPUSDA_CDS00171); sulfite reductase (NADPH) hemoprotein beta-component: cysi (BUMPUSDA_CDS00172).

Phosphate acetyltransferase-acetate kinase pathway, acetyl-CoA => acetate (module M00579, complete in this genome)
Step 1: Acetyl-CoA <=> Acetyl phosphate. Acetyl-CoA + Orthophosphate <=> CoA + Acetyl phosphate (R00230, EC 2.3.1.8). Catalysed by phosphate acetyltransferase: pta (BUMPUSDA_CDS00418).
Step 2: Acetyl phosphate <=> Acetate. ATP + Acetate <=> ADP + Acetyl phosphate (R00315, EC 2.7.2.1). Catalysed by acetate kinase: acka (BUMPUSDA_CDS00419).

Reductive pentose phosphate cycle (Calvin cycle) (module M00165, partly present)
Step 1: CO2 + D-Ribulose 1,5-bisphosphate <=> 3-Phospho-D-glycerate. Reaction R00024. No gene is listed for this step.
Step 2: 3-Phospho-D-glycerate <=> 3-Phospho-D-glyceroyl phosphate. ATP + 3-Phospho-D-glycerate <=> ADP + 3-Phospho-D-glyceroyl phosphate (R01512, EC 2.7.2.3). Catalysed by phosphoglycerate kinase: pgk (BUMPUSDA_CDS00149).
Step 3: 3-Phospho-D-glyceroyl phosphate <=> D-Glyceraldehyde 3-phosphate. D-Glyceraldehyde 3-phosphate + Orthophosphate + NAD+ <=> 3-Phospho-D-glyceroyl phosphate + NADH + H+ (R01061, EC 1.2.1.12). Catalysed by glyceraldehyde 3-phosphate dehydrogenase (phosphorylating): gapa (BUMPUSDA_CDS00299).
Step 4: D-Glyceraldehyde 3-phosphate <=> Glycerone phosphate (R01015, EC 5.3.1.1). Catalysed by triosephosphate isomerase (TIM): tpia (BUMPUSDA_CDS00289).
Step 5: D-Glyceraldehyde 3-phosphate + Glycerone phosphate <=> D-Fructose 1,6-bisphosphate. D-Fructose 1,6-bisphosphate <=> Glycerone phosphate + D-Glyceraldehyde 3-phosphate (R01068, EC 4.1.2.13). Catalysed by fructose-bisphosphate aldolase, class II: fba (BUMPUSDA_CDS00148).
Step 6: D-Fructose 1,6-bisphosphate <=> D-Fructose 6-phosphate. Reaction R00762. No gene is listed for this step.
Step 7: D-Fructose 6-phosphate + D-Glyceraldehyde 3-phosphate <=> D-Erythrose 4-phosphate + D-Xylulose 5-phosphate. Reaction R01067 (tktb), as in step 8 of module M00004.
Step 8: D-Erythrose 4-phosphate + Glycerone phosphate <=> Sedoheptulose 1,7-bisphosphate. Sedoheptulose 1,7-bisphosphate <=> Glycerone phosphate + D-Erythrose 4-phosphate (R01829, EC 4.1.2.13). Catalysed by fructose-bisphosphate aldolase, class II: fba.
Step 9: From the product of step 7: D-Erythrose 4-phosphate + D-Fructose 6-phosphate <=> Sedoheptulose 7-phosphate + D-Glyceraldehyde 3-phosphate. Reaction R08575 (tala), as in step 7 of module M00004.
Step 10: From the product of step 8: Sedoheptulose 1,7-bisphosphate <=> Sedoheptulose 7-phosphate. Reaction R01845. No gene is listed for this step.
Step 11: Sedoheptulose 7-phosphate + D-Glyceraldehyde 3-phosphate <=> D-Ribose 5-phosphate + D-Xylulose 5-phosphate. Reaction R01641 (tktb), as in step 6 of module M00004.
Step 12: D-Ribose 5-phosphate <=> D-Ribulose 5-phosphate. Reaction R01056 (rpia), as in step 5 of module M00004.
Step 13: From the product of step 11: D-Xylulose 5-phosphate <=> D-Ribulose 5-phosphate. Reaction R01529 (rpe), as in step 4 of module M00004.
Step 14: D-Ribulose 5-phosphate <=> D-Ribulose 1,5-bisphosphate. Reaction R01523. No gene is listed for this step.

Further reactions
* Glycine <=> L-Serine. 5,10-Methylenetetrahydrofolate + Glycine + H2O <=> Tetrahydrofolate + L-Serine (R00945, EC 2.1.2.1). Catalysed by glycine hydroxymethyltransferase: glya (BUMPUSDA_CDS00308).
* 2-Phospho-D-glycerate <=> Phosphoenolpyruvate. 2-Phospho-D-glycerate <=> Phosphoenolpyruvate + H2O (R00658, EC 4.2.1.11). Catalysed by enolase 1/2/3: eno (BUMPUSDA_CDS00184).
* 10-Formyltetrahydrofolate <=> 5,10-Methenyltetrahydrofolate. 5,10-Methenyltetrahydrofolate + H2O <=> 10-Formyltetrahydrofolate + H+ (R01655, EC 3.5.4.9). Catalysed by methylenetetrahydrofolate dehydrogenase (NADP+) / methenyltetrahydrofolate cyclohydrolase: fold (BUMPUSDA_CDS00113).
* 5,10-Methenyltetrahydrofolate <=> 5,10-Methylenetetrahydrofolate. 5,10-Methylenetetrahydrofolate + NADP+ <=> 5,10-Methenyltetrahydrofolate + NADPH (R01220, EC 1.5.1.5). Catalysed by methylenetetrahydrofolate dehydrogenase (NADP+) / methenyltetrahydrofolate cyclohydrolase: fold.
* 5,10-Methylenetetrahydrofolate <=> 5-Methyltetrahydrofolate. 5-Methyltetrahydrofolate + NAD+ <=> 5,10-Methylenetetrahydrofolate + NADH + H+ (R07168, EC 1.5.1.54). Catalysed by methylenetetrahydrofolate reductase (NADH): metf (BUMPUSDA_CDS00543).
* L-Aspartate <=> 4-Phospho-L-aspartate. ATP + L-Aspartate <=> ADP + 4-Phospho-L-aspartate (R00480, EC 2.7.2.4). Catalysed by bifunctional aspartokinase / homoserine dehydrogenase 1: thra (BUMPUSDA_CDS00400).
* 4-Phospho-L-aspartate <=> L-Aspartate 4-semialdehyde. L-Aspartate 4-semialdehyde + Orthophosphate + NADP+ <=> 4-Phospho-L-aspartate + NADPH + H+ (R02291, EC 1.2.1.11). Catalysed by aspartate-semialdehyde dehydrogenase: asd (BUMPUSDA_CDS00151).
* D-Fructose 6-phosphate <=> D-Fructose 1,6-bisphosphate. ATP + D-Fructose 6-phosphate <=> ADP + D-Fructose 1,6-bisphosphate (R00756, EC 2.7.1.11). Catalysed by 6-phosphofructokinase 1: pfka (BUMPUSDA_CDS00291).
* Pyruvate <=> Phosphoenolpyruvate. ATP + Pyruvate <=> ADP + Phosphoenolpyruvate (R00200, EC 2.7.1.40). Catalysed by pyruvate kinase: pyka (BUMPUSDA_CDS00273).
* Pyruvate <=> Acetyl-CoA. Pyruvate + CoA + NAD+ <=> Acetyl-CoA + CO2 + NADH + H+ (R00209, EC 1.2.1.104). Catalysed by pyruvate dehydrogenase E1 component: acee (BUMPUSDA_CDS00389); dihydrolipoyl dehydrogenase: lpda (BUMPUSDA_CDS00387); pyruvate dehydrogenase E2 component (dihydrolipoyllysine-residue acetyltransferase): acef (BUMPUSDA_CDS00388).
* 2-Oxoglutarate <=> Succinyl-CoA. 2-Oxoglutarate + CoA + NAD+ <=> Succinyl-CoA + CO2 + NADH + H+ (R08549, EC 1.2.1.105). Catalysed by 2-oxoglutarate dehydrogenase E1 component: suca (BUMPUSDA_CDS00294); dihydrolipoyl dehydrogenase: lpda; 2-oxoglutarate dehydrogenase E2 component (dihydrolipoamide succinyltransferase): sucb (BUMPUSDA_CDS00293).
* L-Glutamate <=> L-Glutamyl-tRNA(Glu). tRNA(Glu) + L-Glutamate + ATP <=> L-Glutamyl-tRNA(Glu) + Diphosphate + AMP (R05578, EC 6.1.1.17). Catalysed by glutamyl-tRNA synthetase: gltx (BUMPUSDA_CDS00521).
* Porphobilinogen <=> Hydroxymethylbilane. 4 Porphobilinogen + H2O <=> Hydroxymethylbilane + 4 Ammonia (R00084, EC 2.5.1.61). Catalysed by hydroxymethylbilane synthase: hemc (BUMPUSDA_CDS00014).
* Hydroxymethylbilane <=> Uroporphyrinogen III. Hydroxymethylbilane <=> Uroporphyrinogen III + H2O (R03165, EC 4.2.1.75). Catalysed by uroporphyrinogen-III synthase: hemd (BUMPUSDA_CDS00013).
* Uroporphyrinogen III <=> Precorrin 2. 2 S-Adenosyl-L-methionine + Uroporphyrinogen III <=> 2 S-Adenosyl-L-homocysteine + Precorrin 2 (R03194, EC 2.1.1.107). Catalysed by uroporphyrin-III C-methyltransferase / precorrin-2 dehydrogenase / sirohydrochlorin ferrochelatase: cysg (BUMPUSDA_CDS00174).
* Precorrin 2 <=> Sirohydrochlorin. Precorrin 2 + NAD+ <=> Sirohydrochlorin + NADH + H+ (R03947, EC 1.3.1.76). Catalysed by uroporphyrin-III C-methyltransferase / precorrin-2 dehydrogenase / sirohydrochlorin ferrochelatase: cysg.
* D-Ribose 5-phosphate <=> 5-Phospho-alpha-D-ribose 1-diphosphate. ATP + D-Ribose 5-phosphate <=> AMP + 5-Phospho-alpha-D-ribose 1-diphosphate (R01049, EC 2.7.6.1). Catalysed by ribose-phosphate pyrophosphokinase: prsa (BUMPUSDA_CDS00425).
* L-Serine <=> O-Acetyl-L-serine. L-Serine + Acetyl-CoA <=> O-Acetyl-L-serine + CoA (R00586, EC 2.3.1.30). Catalysed by serine O-acetyltransferase: cyse (BUMPUSDA_CDS00535).
* Hydrogen sulfide + O-Acetyl-L-serine <=> Acetate + L-Cysteine. O-Acetyl-L-serine + Hydrogen sulfide <=> L-Cysteine + Acetate (R00897, EC 2.5.1.47). Catalysed by cysteine synthase: cysk (BUMPUSDA_CDS00523).
* L-Serine <=> 5,10-Methylenetetrahydromethanopterin. L-Serine + 5,6,7,8-Tetrahydromethanopterin <=> 5,10-Methylenetetrahydromethanopterin + Glycine + H2O (R09099, EC 2.1.2.1). Catalysed by glycine hydroxymethyltransferase: glya.
* 2-Phospho-D-glycerate <=> 3-Phospho-D-glycerate (R01518, EC 5.4.2.11). Catalysed by 2,3-bisphosphoglycerate-dependent phosphoglycerate mutase: gpma (BUMPUSDA_CDS00292).
* alpha-D-Glucose 6-phosphate <=> beta-D-Fructose 6-phosphate (R02740, EC 5.3.1.9). Catalysed by glucose-6-phosphate isomerase: pgi.
* L-Aspartate 4-semialdehyde <=> (2S,4S)-4-Hydroxy-2,3,4,5-tetrahydrodipicolinate. L-Aspartate 4-semialdehyde + Pyruvate <=> (2S,4S)-4-Hydroxy-2,3,4,5-tetrahydrodipicolinate + H2O (R10147, EC 4.3.3.7). Catalysed by 4-hydroxy-tetrahydrodipicolinate synthase: dapa (BUMPUSDA_CDS00498).
* 3'-Phosphoadenylyl sulfate <=> Adenylyl sulfate. 3'-Phosphoadenylyl sulfate + H2O <=> Adenylyl sulfate + Orthophosphate (R00508, EC 3.1.3.7). Catalysed by 3'(2'), 5'-bisphosphate nucleotidase: cysq (BUMPUSDA_CDS00044).
* D-Fructose 1-phosphate <=> Glycerone phosphate. D-Fructose 1-phosphate <=> Glycerone phosphate + D-Glyceraldehyde (R02568, EC 4.1.2.13). Catalysed by fructose-bisphosphate aldolase, class II: fba.
* L-Homoserine <=> O-Phospho-L-homoserine. ATP + L-Homoserine <=> ADP + O-Phospho-L-homoserine (R01771, EC 2.7.1.39). Catalysed by homoserine kinase: thrb (BUMPUSDA_CDS00401).
* O-Phospho-L-homoserine <=> L-Threonine. O-Phospho-L-homoserine + H2O <=> L-Threonine + Orthophosphate (R01466, EC 4.2.3.1). Catalysed by threonine synthase: thrc (BUMPUSDA_CDS00402).
* L-Homoserine <=> L-Aspartate 4-semialdehyde. L-Homoserine + NAD+ <=> L-Aspartate 4-semialdehyde + NADH + H+ (R01773, EC 1.1.1.3). Catalysed by bifunctional aspartokinase / homoserine dehydrogenase 1: thra.
* L-Homoserine <=> L-Aspartate 4-semialdehyde. L-Homoserine + NADP+ <=> L-Aspartate 4-semialdehyde + NADPH + H+ (R01775, EC 1.1.1.3). Catalysed by bifunctional aspartokinase / homoserine dehydrogenase 1: thra.
* N-Succinyl-LL-2,6-diaminoheptanedioate <=> LL-2,6-Diaminoheptanedioate. N-Succinyl-LL-2,6-diaminoheptanedioate + H2O <=> Succinate + LL-2,6-Diaminoheptanedioate (R02734, EC 3.5.1.18). Catalysed by succinyl-diaminopimelate desuccinylase: dape (BUMPUSDA_CDS00499).
* LL-2,6-Diaminoheptanedioate <=> meso-2,6-Diaminoheptanedioate (R02735, EC 5.1.1.7). Catalysed by diaminopimelate epimerase: dapf (BUMPUSDA_CDS00016).
* meso-2,6-Diaminoheptanedioate <=> L-Lysine. meso-2,6-Diaminoheptanedioate <=> L-Lysine + CO2 (R00451, EC 4.1.1.20). Catalysed by diaminopimelate decarboxylase: lysa (BUMPUSDA_CDS00161).
* O-Phospho-L-serine <=> 3-Phosphonooxypyruvate. O-Phospho-L-serine + 2-Oxoglutarate <=> 3-Phosphonooxypyruvate + L-Glutamate (R04173, EC 2.6.1.52). Catalysed by phosphoserine aminotransferase: serc (BUMPUSDA_CDS00283).
* 2,3,4,5-Tetrahydrodipicolinate <=> (2S,4S)-4-Hydroxy-2,3,4,5-tetrahydrodipicolinate. 2,3,4,5-Tetrahydrodipicolinate + NAD+ + H2O <=> (2S,4S)-4-Hydroxy-2,3,4,5-tetrahydrodipicolinate + NADH + H+ (R04198, EC 1.17.1.8). Catalysed by 4-hydroxy-tetrahydrodipicolinate reductase: dapb (BUMPUSDA_CDS00448).
* 2,3,4,5-Tetrahydrodipicolinate <=> (2S,4S)-4-Hydroxy-2,3,4,5-tetrahydrodipicolinate. 2,3,4,5-Tetrahydrodipicolinate + NADP+ + H2O <=> (2S,4S)-4-Hydroxy-2,3,4,5-tetrahydrodipicolinate + NADPH + H+ (R04199, EC 1.17.1.8). Catalysed by 4-hydroxy-tetrahydrodipicolinate reductase: dapb.
* 2,3,4,5-Tetrahydrodipicolinate <=> N-Succinyl-2-L-amino-6-oxoheptanedioate. Succinyl-CoA + 2,3,4,5-Tetrahydrodipicolinate + H2O <=> CoA + N-Succinyl-2-L-amino-6-oxoheptanedioate (R04365, EC 2.3.1.117). Catalysed by 2,3,4,5-tetrahydropyridine-2,6-dicarboxylate N-succinyltransferase: dapd (BUMPUSDA_CDS00365).
* N-Succinyl-LL-2,6-diaminoheptanedioate <=> N-Succinyl-2-L-amino-6-oxoheptanedioate. N-Succinyl-LL-2,6-diaminoheptanedioate + 2-Oxoglutarate <=> N-Succinyl-2-L-amino-6-oxoheptanedioate + L-Glutamate (R04475, EC 2.6.1.17). Catalysed by acetylornithine/N-succinyldiaminopimelate aminotransferase: argd (BUMPUSDA_CDS00069).

Other genes on the map
* fdx (BUMPUSDA_CDS00003): ferredoxin, 2Fe-2S [K04755]

Modules complete in this genome
* Pentose phosphate pathway (Pentose phosphate cycle) (M00004)
* Pentose phosphate pathway, oxidative phase, glucose-6P => ribulose-5P (M00006)
* Pentose phosphate pathway, non-oxidative phase, fructose-6P => ribose-5P (M00007)
* Assimilatory sulfate reduction, sulfate => H2S (M00176)
* Phosphate acetyltransferase-acetate kinase pathway, acetyl-CoA => acetate (M00579)
